results_no_weight_file (opencobra/cobratoolbox): o-diquinones biosynthesis
Organism: Escherichia coli str. K-12 substr. MG1655
3 reactions.
The model file names no subsystems; reactions are grouped by the subsystem or pathway that their identifiers have in BiGG, VMH, KEGG or MetaCyc, so a group may be only a fragment of its pathway.

reaction | equation | compartment | EC | gene rule | PMID
1,2-Benzenediol:oxygen oxidoreductase | O2 + 2 Catechol <=> 2 H2O + 2 1,2-Benzoquinone | cytosol | - | - | -
1,2-Benzenediol:oxygen oxidoreductase | O2 + 2 Catechol <=> 2 H2O + 2 1,2-Benzoquinone | extracellular space | - | - | -
1,2-Benzenediol:oxygen oxidoreductase | O2 + 2 Catechol <=> 2 H2O + 2 1,2-Benzoquinone | periplasm | - | - | -